One subsystem of AGORA2 Vibrio parahaemolyticus RIMD 2210633, a genome-scale metabolic model of Vibrio parahaemolyticus RIMD 2210633, version 2.01: 359 reactions (part 2 of 2).

175. Glycylleucine diffusion extracellular to periplasm
   Glycylleucine [extracellular space] <=> Glycylleucine [periplasm]

176. Transport of Glycylleucine by the Apical Pept1 Amino Acid Transporters, periplasmatic
   Glycylleucine [periplasm] + H+ [periplasm] => Glycylleucine [cytosol] + H+ [cytosol]

177. Glycyl-L-methionine diffusion extracellular to periplasm
   Glycyl-L-methionine [extracellular space] <=> Glycyl-L-methionine [periplasm]

178. Glycyl-L-methionine transport via ABC system, periplasmatic
   ATP [cytosol] + Glycyl-L-methionine [periplasm] + H2O [cytosol] => ADP [cytosol] + Glycyl-L-methionine [cytosol] + H+ [cytosol] + phosphate [cytosol]

179. Glycylphenylalanine diffusion extracellular to periplasm
   Glycylphenylalanine [extracellular space] <=> Glycylphenylalanine [periplasm]

180. Glycyl-L-phenylalanine transport via ABC system, periplasmatic
   ATP [cytosol] + Glycylphenylalanine [periplasm] + H2O [cytosol] => ADP [cytosol] + Glycylphenylalanine [cytosol] + H+ [cytosol] + phosphate [cytosol]

181. Glycylproline diffusion extracellular to periplasm
   Glycylproline [extracellular space] <=> Glycylproline [periplasm]

182. Glycyl-L-proline transport via ABC system, periplasmatic
   ATP [cytosol] + Glycylproline [periplasm] + H2O [cytosol] => ADP [cytosol] + Glycylproline [cytosol] + H+ [cytosol] + phosphate [cytosol]

183. Glycyl-L-tyrosine diffusion extracellular to periplasm
   Glycyl-L-tyrosine [extracellular space] <=> Glycyl-L-tyrosine [periplasm]

184. Glycyl-L-tyrosine transport via ABC system, periplasmatic
   ATP [cytosol] + Glycyl-L-tyrosine [periplasm] + H2O [cytosol] => ADP [cytosol] + Glycyl-L-tyrosine [cytosol] + H+ [cytosol] + phosphate [cytosol]

185. Glycine diffusion extracellular to periplasm
   Glycine [extracellular space] <=> Glycine [periplasm]

186. Guanine diffusion extracellular to periplasm
   Guanine [extracellular space] <=> Guanine [periplasm]

187. guanine transport in via proton symport, periplasmatic
   Guanine [periplasm] + H+ [periplasm] => Guanine [cytosol] + H+ [cytosol]

188. Water diffusion extracellular to periplasm
   H2O [extracellular space] <=> H2O [periplasm]

189. H2O Transport via Diffusion, periplasmatic
   H2O [periplasm] <=> H2O [cytosol]

190. Hexadecanoate (n-C16:0) diffusion extracellular to periplasm
   Hexadecanoate (n-C16:0) [extracellular space] <=> Hexadecanoate (n-C16:0) [periplasm]

191. Hexadecanoate transport via proton symport, periplasmatic
   H+ [periplasm] + Hexadecanoate (n-C16:0) [periplasm] => H+ [cytosol] + Hexadecanoate (n-C16:0) [cytosol]

192. Mercury (Hg+2) ABC transporter, periplasmatic
   ATP [cytosol] + H2O [cytosol] + Hg2+ [cytosol] => ADP [cytosol] + H+ [cytosol] + Hg2+ [periplasm] + phosphate [cytosol]

193. Hg2+ diffusion extracellular to periplasm
   Hg2+ [extracellular space] <=> Hg2+ [periplasm]

194. L-histidine diffusion extracellular to periplasm
   L-histidine [extracellular space] <=> L-histidine [periplasm]

195. L-histidine transport via ABC system, periplasmatic, EC 3.6.3.21
   ATP [cytosol] + H2O [cytosol] + L-histidine [periplasm] => ADP [cytosol] + H+ [cytosol] + L-histidine [cytosol] + phosphate [cytosol]

196. L-histidine reversible transport via proton symport, periplasmatic
   H+ [periplasm] + L-histidine [periplasm] <=> H+ [cytosol] + L-histidine [cytosol]

197. Hypoxanthine diffusion extracellular to periplasm
   Hypoxanthine [extracellular space] <=> Hypoxanthine [periplasm]

198. Hypoxanthine transport irreversible, periplasmatic
   Hypoxanthine [periplasm] => Hypoxanthine [cytosol]

199. proton diffusion extracellular to periplasm
   H+ [extracellular space] <=> H+ [periplasm]

200. L-isoleucine diffusion extracellular to periplasm
   L-isoleucine [extracellular space] <=> L-isoleucine [periplasm]

201. L-isoleucine transport via ABC system, periplasmatic
   ATP [cytosol] + H2O [cytosol] + L-isoleucine [periplasm] => ADP [cytosol] + H+ [cytosol] + L-isoleucine [cytosol] + phosphate [cytosol]

202. L-isoleucine reversible transport via proton symport, periplasmatic
   H+ [periplasm] + L-isoleucine [periplasm] <=> H+ [cytosol] + L-isoleucine [cytosol]

203. Indole diffusion extracellular to periplasm
   Indole [extracellular space] <=> Indole [periplasm]

204. Indole transport via proton symport, reversible, periplasmatic
   H+ [periplasm] + Indole [periplasm] <=> H+ [cytosol] + Indole [cytosol]

205. Inosine diffusion extracellular to periplasm
   Inosine [extracellular space] <=> Inosine [periplasm]

206. Inosine Transport in via Proton Symport, Reversible, periplasmatic
   H+ [periplasm] + Inosine [periplasm] <=> H+ [cytosol] + Inosine [cytosol]

207. Isoniazid diffusion extracellular to periplasm
   Isoniazid [extracellular space] <=> Isoniazid [periplasm]

208. Isoniazid permease, periplasmatic
   Isoniazid [periplasm] <=> Isoniazid [cytosol]

209. Lactulose diffusion extracellular to periplasm
   Lactulose [extracellular space] <=> Lactulose [periplasm]

210. Lactulose transport via proton symport, periplasmatic
   H+ [periplasm] + Lactulose [periplasm] <=> H+ [cytosol] + Lactulose [cytosol]

211. D-lactate diffusion extracellular to periplasm
   D-lactate [extracellular space] <=> D-lactate [periplasm]

212. D-Lactate Transport via Proton Symport, periplasmatic
   H+ [periplasm] + D-lactate [periplasm] <=> H+ [cytosol] + D-lactate [cytosol]

213. L-lactate diffusion extracellular to periplasm
   L-lactate [extracellular space] <=> L-lactate [periplasm]

214. L-Lactate Reversible Transport via Proton Symport, periplasmatic
   H+ [periplasm] + L-lactate [periplasm] <=> H+ [cytosol] + L-lactate [cytosol]

215. L-leucine diffusion extracellular to periplasm
   L-leucine [extracellular space] <=> L-leucine [periplasm]

216. L-leucine transport via ABC system, periplasmatic
   ATP [cytosol] + H2O [cytosol] + L-leucine [periplasm] => ADP [cytosol] + H+ [cytosol] + L-leucine [cytosol] + phosphate [cytosol]

217. L-leucine reversible transport via proton symport, periplasmatic
   H+ [periplasm] + L-leucine [periplasm] <=> H+ [cytosol] + L-leucine [cytosol]

218. Maltohexaose diffusion extracellular to periplasm
   Maltohexaose [extracellular space] <=> Maltohexaose [periplasm]

219. maltohexaose transport via ABC system, periplasmatic
   ATP [cytosol] + H2O [cytosol] + Maltohexaose [periplasm] => ADP [cytosol] + H+ [cytosol] + Maltohexaose [cytosol] + phosphate [cytosol]

220. maltotriose diffusion extracellular to periplasm
   maltotriose [extracellular space] <=> maltotriose [periplasm]

221. Maltotriose transport via ABC system, periplasmatic, EC 3.6.3
   ATP [cytosol] + H2O [cytosol] + maltotriose [periplasm] => ADP [cytosol] + H+ [cytosol] + maltotriose [cytosol] + phosphate [cytosol]

222. Maltose diffusion extracellular to periplasm
   Maltose [extracellular space] <=> Maltose [periplasm]

223. maltose transport via ABC system, periplasmatic, EC 3.6.3.19
   ATP [cytosol] + H2O [cytosol] + Maltose [periplasm] => ADP [cytosol] + H+ [cytosol] + Maltose [cytosol] + phosphate [cytosol]

224. maltose transport via PEP:Pyr PTS, periplasmatic
   Maltose [periplasm] + Phosphoenolpyruvate [cytosol] => Maltose 6-phosphate [cytosol] + Pyruvate [cytosol]

225. (S)-malate(2-) diffusion extracellular to periplasm
   L-malate [extracellular space] <=> L-malate [periplasm]

226. L-malate reversible transport via proton symport, periplasmatic
   H+ [periplasm] + L-malate [periplasm] <=> H+ [cytosol] + L-malate [cytosol]

227. D-Mannose 6-phosphate diffusion extracellular to periplasm
   D-Mannose 6-phosphate [extracellular space] <=> D-Mannose 6-phosphate [periplasm]

228. Mannose-6-phosphate transport via phosphate antiport, periplasmatic
   D-Mannose 6-phosphate [periplasm] + 2 phosphate [cytosol] => D-Mannose 6-phosphate [cytosol] + 2 phosphate [periplasm]

229. mannotriose (beta-1,4) diffusion extracellular to periplasm
   mannotriose (beta-1,4) [extracellular space] <=> mannotriose (beta-1,4) [periplasm]

230. mannotriose transport via ABC transporter, periplasmatic
   ATP [cytosol] + H2O [cytosol] + mannotriose (beta-1,4) [periplasm] => ADP [cytosol] + H+ [cytosol] + mannotriose (beta-1,4) [cytosol] + phosphate [cytosol]

231. D-Mannose diffusion extracellular to periplasm
   D-Mannose [extracellular space] <=> D-Mannose [periplasm]

232. mannose transport via ABC transporter, periplasmatic
   ATP [cytosol] + H2O [cytosol] + D-Mannose [periplasm] => ADP [cytosol] + H+ [cytosol] + D-Mannose [cytosol] + phosphate [cytosol]

233. D-mannose transport via PEP:Pyr PTS, periplasmatic
   D-Mannose [periplasm] + Phosphoenolpyruvate [cytosol] => D-Mannose 6-phosphate [cytosol] + Pyruvate [cytosol]

234. methanol diffusion extracellular to periplasm
   methanol [extracellular space] <=> methanol [periplasm]

235. Methanol Diffusion, periplasmatic
   methanol [periplasm] <=> methanol [cytosol]

236. L-methionyl-L-alanine diffusion extracellular to periplasm
   L-methionyl-L-alanine [extracellular space] <=> L-methionyl-L-alanine [periplasm]

237. L-methionyl-L-alanine transport via ABC system, periplasmatic
   ATP [cytosol] + H2O [cytosol] + L-methionyl-L-alanine [periplasm] => ADP [cytosol] + H+ [cytosol] + L-methionyl-L-alanine [cytosol] + phosphate [cytosol]

238. L-methionine-R-sulfoxide diffusion extracellular to periplasm
   L-methionine-R-sulfoxide [extracellular space] <=> L-methionine-R-sulfoxide [periplasm]

239. L-methionine R-oxide transport via ABC system, periplasmatic
   ATP [cytosol] + H2O [cytosol] + L-methionine-R-sulfoxide [periplasm] => ADP [cytosol] + H+ [cytosol] + L-methionine-R-sulfoxide [cytosol] + phosphate [cytosol]

240. L-Methionine Sulfoxide diffusion extracellular to periplasm
   L-Methionine Sulfoxide [extracellular space] <=> L-Methionine Sulfoxide [periplasm]

241. L-methionine S-oxide transport via ABC system, periplasmatic
   ATP [cytosol] + H2O [cytosol] + L-Methionine Sulfoxide [periplasm] => ADP [cytosol] + H+ [cytosol] + L-Methionine Sulfoxide [cytosol] + phosphate [cytosol]

242. D-Methionine diffusion extracellular to periplasm
   D-Methionine [extracellular space] <=> D-Methionine [periplasm]

243. D-methionine transport via ABC system, periplasmatic
   ATP [cytosol] + H2O [cytosol] + D-Methionine [periplasm] => ADP [cytosol] + H+ [cytosol] + D-Methionine [cytosol] + phosphate [cytosol]

244. L-methionine diffusion extracellular to periplasm
   L-methionine [extracellular space] <=> L-methionine [periplasm]

245. L-methionine transport via ABC system, periplasmatic
   ATP [cytosol] + H2O [cytosol] + L-methionine [periplasm] => ADP [cytosol] + H+ [cytosol] + L-methionine [cytosol] + phosphate [cytosol]

246. L-methionine reversible transport via proton symport, periplasmatic
   H+ [periplasm] + L-methionine [periplasm] <=> H+ [cytosol] + L-methionine [cytosol]

247. magnesium diffusion extracellular to periplasm
   magnesium [extracellular space] <=> magnesium [periplasm]

248. magnesium transport via ABC system, periplasmatic
   ATP [cytosol] + H2O [cytosol] + magnesium [periplasm] => ADP [cytosol] + H+ [cytosol] + magnesium [cytosol] + phosphate [cytosol]

249. magnesium transport in/out via permease (no H+), periplasmatic
   magnesium [cytosol] <=> magnesium [periplasm]

250. Menaquinone Secretion/ Uptake (Menaquinone 8), periplasmatic
   Menaquinone 8 [cytosol] <=> Menaquinone 8 [periplasm]

251. Menaquinone 8 diffusion extracellular to periplasm
   Menaquinone 8 [extracellular space] <=> Menaquinone 8 [periplasm]

252. Mn2+ diffusion extracellular to periplasm
   Mn2+ [extracellular space] <=> Mn2+ [periplasm]

253. manganese transport in via proton symport, periplasmatic
   H+ [periplasm] + Mn2+ [periplasm] => H+ [cytosol] + Mn2+ [cytosol]

254. D-Mannitol diffusion extracellular to periplasm
   D-Mannitol [extracellular space] <=> D-Mannitol [periplasm]

255. mannitol transport via PEP:Pyr PTS, periplasmatic
   D-Mannitol [periplasm] + Phosphoenolpyruvate [cytosol] => D-Mannitol 1-phosphate [cytosol] + Pyruvate [cytosol]

256. Sodium diffusion extracellular to periplasm
   Sodium [extracellular space] <=> Sodium [periplasm]

257. Sodium Proton Antiporter (H:Na Is 1:1), periplasmatic
   H+ [periplasm] + Sodium [cytosol] <=> H+ [cytosol] + Sodium [periplasm]

258. Transport of Ammonium ion, periplasmatic
   Ammonium [periplasm] <=> Ammonium [cytosol]

259. Ammonium diffusion extracellular to periplasm
   Ammonium [extracellular space] <=> Ammonium [periplasm]

260. NMN diffusion extracellular to periplasm
   NMN [extracellular space] <=> NMN [periplasm]

261. NMN permease, periplasmatic
   NMN [periplasm] => NMN [cytosol]

262. Nitrite diffusion extracellular to periplasm
   Nitrite [extracellular space] <=> Nitrite [periplasm]

263. nitrite transport in via proton symport, irreversible, periplasmatic
   H+ [periplasm] + Nitrite [periplasm] => H+ [cytosol] + Nitrite [cytosol]

264. Nitrate diffusion extracellular to periplasm
   Nitrate [extracellular space] <=> Nitrate [periplasm]

265. O2 diffusion extracellular to periplasm
   O2 [extracellular space] <=> O2 [periplasm]

266. O2 Transport (Diffusion), periplasmatic
   O2 [periplasm] <=> O2 [cytosol]

267. octadecanoate (n-C18:0) diffusion extracellular to periplasm
   octadecanoate (n-C18:0) [extracellular space] <=> octadecanoate (n-C18:0) [periplasm]

268. Octadecanoate transport via proton symport, periplasmatic
   H+ [periplasm] + octadecanoate (n-C18:0) [periplasm] => H+ [cytosol] + octadecanoate (n-C18:0) [cytosol]

269. Ornithine diffusion extracellular to periplasm
   Ornithine [extracellular space] <=> Ornithine [periplasm]

270. putrescine/ornithine antiporter, periplasmatic
   Ornithine [cytosol] + Putrescine [periplasm] <=> Ornithine [periplasm] + Putrescine [cytosol]

271. putrescine excretion (cytosol to extracellular), periplasmatic
   Putrescine [cytosol] => Putrescine [periplasm]

272. putrescine transport in via proton symport, periplasmatic
   H+ [periplasm] + Putrescine [periplasm] => H+ [cytosol] + Putrescine [cytosol]

273. Putrescine diffusion extracellular to periplasm
   Putrescine [extracellular space] <=> Putrescine [periplasm]

274. Oxalate secretion by diffusion, periplasmatic
   oxalate(2-) [cytosol] => oxalate(2-) [periplasm]

275. oxalate(2-) diffusion extracellular to periplasm
   oxalate(2-) [extracellular space] <=> oxalate(2-) [periplasm]

276. Lead diffusion extracellular to periplasm
   Lead [extracellular space] <=> Lead [periplasm]

277. Lead (Pb+2) ABC transporter, periplasmatic
   ATP [cytosol] + H2O [cytosol] + Lead [cytosol] => ADP [cytosol] + H+ [cytosol] + Lead [periplasm] + phosphate [cytosol]

278. p-Cresol diffusion extracellular to periplasm
   p-Cresol [extracellular space] <=> p-Cresol [periplasm]

279. p-cresol transport via proton symport, periplasmatic
   H+ [periplasm] + p-Cresol [periplasm] <=> H+ [cytosol] + p-Cresol [cytosol]

280. L-phenylalanine diffusion extracellular to periplasm
   L-phenylalanine [extracellular space] <=> L-phenylalanine [periplasm]

281. L-phenylalanine reversible transport via proton symport, periplasmatic
   H+ [periplasm] + L-phenylalanine [periplasm] <=> H+ [cytosol] + L-phenylalanine [cytosol]

282. Pimelate diffusion extracellular to periplasm
   Pimelate [extracellular space] <=> Pimelate [periplasm]

283. pimelate transport via diffusion, reversible, periplasmatic
   Pimelate [periplasm] <=> Pimelate [cytosol]

284. phosphate transport via ABC system, periplasmatic
   ATP [cytosol] + H2O [cytosol] + phosphate [periplasm] => ADP [cytosol] + H+ [cytosol] + 2 phosphate [cytosol]

285. PIt6b irreversible, periplasmatic
   H+ [periplasm] + phosphate [periplasm] => H+ [cytosol] + phosphate [cytosol]

286. PIt7ir, periplasmatic
   3 Sodium [periplasm] + phosphate [periplasm] => 3 Sodium [cytosol] + phosphate [cytosol]

287. hydrogenphosphate diffusion extracellular to periplasm
   phosphate [extracellular space] <=> phosphate [periplasm]

288. (R)-Pantothenate diffusion extracellular to periplasm
   (R)-Pantothenate [extracellular space] <=> (R)-Pantothenate [periplasm]

289. Pantothenate sodium symporter, periplasmatic
   Sodium [periplasm] + (R)-Pantothenate [periplasm] => Sodium [cytosol] + (R)-Pantothenate [cytosol]

290. propionate diffusion extracellular to periplasm
   Propionate [extracellular space] <=> Propionate [periplasm]

291. propionate transport in via proton symport irreversible, periplasmatic
   H+ [periplasm] + Propionate [periplasm] => H+ [cytosol] + Propionate [cytosol]

292. Propionate transport via proton symport reversible, periplasmatic
   H+ [cytosol] + Propionate [cytosol] <=> H+ [periplasm] + Propionate [periplasm]

293. Diphosphate exporter, periplasmatic
   Diphosphate [cytosol] => Diphosphate [periplasm]

294. Diphosphate diffusion extracellular to periplasm
   Diphosphate [extracellular space] <=> Diphosphate [periplasm]

295. Phenylpropanoate diffusion extracellular to periplasm
   Phenylpropanoate [extracellular space] <=> Phenylpropanoate [periplasm]

296. L-proline diffusion extracellular to periplasm
   L-proline [extracellular space] <=> L-proline [periplasm]

297. L-Proline Reversible Transport via Proton Symport, periplasmatic
   H+ [periplasm] + L-proline [periplasm] <=> H+ [cytosol] + L-proline [cytosol]

298. Na+/Proline-L Symporter, periplasmatic
   Sodium [periplasm] + L-proline [periplasm] => Sodium [cytosol] + L-proline [cytosol]

299. Pyridoxamine diffusion extracellular to periplasm
   Pyridoxamine [extracellular space] <=> Pyridoxamine [periplasm]

300. Pyridoxamine transport via ECF transporter, periplasmatic
   ATP [cytosol] + H2O [cytosol] + Pyridoxamine [periplasm] => ADP [cytosol] + H+ [cytosol] + phosphate [cytosol] + Pyridoxamine [cytosol]

301. Pyridoxine diffusion extracellular to periplasm
   Pyridoxine [extracellular space] <=> Pyridoxine [periplasm]

302. Pyridoxine transport via ECF transporter, periplasmatic
   ATP [cytosol] + H2O [cytosol] + Pyridoxine [periplasm] => ADP [cytosol] + H+ [cytosol] + phosphate [cytosol] + Pyridoxine [cytosol]

303. Pyridoxal diffusion extracellular to periplasm
   Pyridoxal [extracellular space] <=> Pyridoxal [periplasm]

304. Pyridoxal transport via ECF transporter, periplasmatic
   ATP [cytosol] + H2O [cytosol] + Pyridoxal [periplasm] => ADP [cytosol] + H+ [cytosol] + phosphate [cytosol] + Pyridoxal [cytosol]

305. R406 diffusion extracellular to periplasm
   R406 [extracellular space] <=> R406 [periplasm]

306. R788 (Fostamatinib) diffusion extracellular to periplasm
   R788 (Fostamatinib) [extracellular space] <=> R788 (Fostamatinib) [periplasm]

307. Riboflavin diffusion extracellular to periplasm
   Riboflavin [extracellular space] <=> Riboflavin [periplasm]

308. Riboflavin transport in via sodium symport reversible, periplasmatic
   Sodium [periplasm] + Riboflavin [periplasm] <=> Sodium [cytosol] + Riboflavin [cytosol]

309. D-ribose diffusion extracellular to periplasm
   D-ribose [extracellular space] <=> D-ribose [periplasm]

310. D-ribose transport via ABC system, periplasmatic, EC 3.6.3.17
   ATP [cytosol] + H2O [cytosol] + D-ribose [periplasm] => ADP [cytosol] + H+ [cytosol] + phosphate [cytosol] + D-ribose [cytosol]

311. D-ribose transport out via ABC system, periplasmatic
   ATP [cytosol] + H2O [cytosol] + D-ribose [cytosol] => ADP [cytosol] + H+ [cytosol] + phosphate [cytosol] + D-ribose [periplasm]

312. Salicin diffusion extracellular to periplasm
   Salicin [extracellular space] <=> Salicin [periplasm]

313. salicin transport via PEP:Pyr PTS, periplasmatic
   Phosphoenolpyruvate [cytosol] + Salicin [periplasm] => Pyruvate [cytosol] + Salicin 6-phosphate [cytosol]

314. D-glucitol diffusion extracellular to periplasm
   D-glucitol [extracellular space] <=> D-glucitol [periplasm]

315. D sorbitol transport via PEPPyr PTS, periplasmatic
   Phosphoenolpyruvate [cytosol] + D-glucitol [periplasm] => Pyruvate [cytosol] + D-Sorbitol 6-phosphate [cytosol]

316. L-serine diffusion extracellular to periplasm
   L-serine [extracellular space] <=> L-serine [periplasm]

317. Major Facilitator (Mfs) Tcdb:2.A.18.8.1, periplasmatic
   H+ [periplasm] + L-serine [periplasm] => H+ [cytosol] + L-serine [cytosol]

318. Major Facilitator (Mfs) Tcdb:2.A.1.44.1, periplasmatic
   L-serine [periplasm] <=> L-serine [cytosol]

319. sulfate diffusion extracellular to periplasm
   sulfate [extracellular space] <=> sulfate [periplasm]

320. sulfate transport in via proton symport, periplasmatic
   H+ [periplasm] + sulfate [periplasm] <=> H+ [cytosol] + sulfate [cytosol]

321. sulfate transport via ABC system, periplasmatic, EC 3.6.3.25
   ATP [cytosol] + H2O [cytosol] + sulfate [periplasm] => ADP [cytosol] + H+ [cytosol] + phosphate [cytosol] + sulfate [cytosol]

322. Spermidine diffusion extracellular to periplasm
   Spermidine [extracellular space] <=> Spermidine [periplasm]

323. spermidine transport via ABC system, periplasmatic, EC 3.6.3.31
   ATP [cytosol] + H2O [cytosol] + Spermidine [periplasm] => ADP [cytosol] + H+ [cytosol] + phosphate [cytosol] + Spermidine [cytosol]

324. Dopamine transport out via proton symport, periplasmatic
   H+ [cytosol] + Serotonin [cytosol] => H+ [periplasm] + Serotonin [periplasm]

325. serotonin(1+) diffusion extracellular to periplasm
   Serotonin [extracellular space] <=> Serotonin [periplasm]

326. Succinate diffusion extracellular to periplasm
   Succinate [extracellular space] <=> Succinate [periplasm]

327. Succintate transport via proton symport (3 H), periplasmatic
   3 H+ [periplasm] + Succinate [periplasm] => 3 H+ [cytosol] + Succinate [cytosol]

328. succinate transport via proton symport, periplasmatic
   H+ [periplasm] + Succinate [periplasm] <=> H+ [cytosol] + Succinate [cytosol]

329. Sucrose diffusion extracellular to periplasm
   Sucrose [extracellular space] <=> Sucrose [periplasm]

330. sucrose transport via PEP:Pyr PTS, periplasmatic
   Phosphoenolpyruvate [cytosol] + Sucrose [periplasm] => Pyruvate [cytosol] + Sucrose 6-phosphate [cytosol]

331. Tetrathionate diffusion extracellular to periplasm
   Tetrathionate [extracellular space] <=> Tetrathionate [periplasm]

332. Thiamin diffusion extracellular to periplasm
   Thiamin [extracellular space] <=> Thiamin [periplasm]

333. thiamine transport via ABC system, periplasmatic
   ATP [cytosol] + H2O [cytosol] + Thiamin [periplasm] => ADP [cytosol] + H+ [cytosol] + phosphate [cytosol] + Thiamin [cytosol]

334. Thymidine diffusion extracellular to periplasm
   Thymidine [extracellular space] <=> Thymidine [periplasm]

335. Thymidine Transport in via Proton Symport Reversible, periplasmatic
   H+ [periplasm] + Thymidine [periplasm] <=> H+ [cytosol] + Thymidine [cytosol]

336. Trimethylamine N-oxide diffusion extracellular to periplasm
   Trimethylamine N-oxide [extracellular space] <=> Trimethylamine N-oxide [periplasm]

337. trimethylamine diffusion extracellular to periplasm
   trimethylamine [extracellular space] <=> trimethylamine [periplasm]

338. Trehalose diffusion extracellular to periplasm
   Trehalose [extracellular space] <=> Trehalose [periplasm]

339. trehalose transport via PEP:Pyr PTS, periplasmatic, EC 2.7.1.69
   Phosphoenolpyruvate [cytosol] + Trehalose [periplasm] => Pyruvate [cytosol] + alpha,alpha-Trehalose 6-phosphate [cytosol]

340. L-tryptophan diffusion extracellular to periplasm
   L-tryptophan [extracellular space] <=> L-tryptophan [periplasm]

341. L-tryptophan reversible transport via proton symport, periplasmatic
   H+ [periplasm] + L-tryptophan [periplasm] <=> H+ [cytosol] + L-tryptophan [cytosol]

342. Tryptamine transport out via proton symport, periplasmatic
   H+ [cytosol] + Tryptamine [cytosol] => H+ [periplasm] + Tryptamine [periplasm]

343. Tryptamine diffusion extracellular to periplasm
   Tryptamine [extracellular space] <=> Tryptamine [periplasm]

344. thiosulfate(2-) diffusion extracellular to periplasm
   thiosulfate(2-) [extracellular space] <=> thiosulfate(2-) [periplasm]

345. tetradecanoate (n-C14:0) diffusion extracellular to periplasm
   tetradecanoate (n-C14:0) [extracellular space] <=> tetradecanoate (n-C14:0) [periplasm]

346. Tetradecanoate transport via proton symport, periplasmatic
   H+ [periplasm] + tetradecanoate (n-C14:0) [periplasm] => H+ [cytosol] + tetradecanoate (n-C14:0) [cytosol]

347. L-tyrosine diffusion extracellular to periplasm
   L-tyrosine [extracellular space] <=> L-tyrosine [periplasm]

348. L-tyrosine reversible transport via proton symport, periplasmatic
   H+ [periplasm] + L-tyrosine [periplasm] <=> H+ [cytosol] + L-tyrosine [cytosol]

349. uracil diffusion extracellular to periplasm
   uracil [extracellular space] <=> uracil [periplasm]

350. uracil transport in via proton symport, periplasmatic
   H+ [periplasm] + uracil [periplasm] => H+ [cytosol] + uracil [cytosol]

351. Urea diffusion extracellular to periplasm
   Urea [extracellular space] <=> Urea [periplasm]

352. Urea Transport via Facilitate Diffusion, periplasmatic
   Urea [periplasm] <=> Urea [cytosol]

353. Uridine diffusion extracellular to periplasm
   Uridine [extracellular space] <=> Uridine [periplasm]

354. Uridine Transport in via Proton Symport Reversible, periplasmatic
   H+ [periplasm] + Uridine [periplasm] <=> H+ [cytosol] + Uridine [cytosol]

355. L-valine diffusion extracellular to periplasm
   L-valine [extracellular space] <=> L-valine [periplasm]

356. L-valine transport via ABC system, periplasmatic
   ATP [cytosol] + H2O [cytosol] + L-valine [periplasm] => ADP [cytosol] + H+ [cytosol] + phosphate [cytosol] + L-valine [cytosol]

357. L-valine reversible transport via proton symport, periplasmatic
   H+ [periplasm] + L-valine [periplasm] <=> H+ [cytosol] + L-valine [cytosol]

358. Xanthine diffusion extracellular to periplasm
   Xanthine [extracellular space] <=> Xanthine [periplasm]

359. xanthine transport in via proton symport, periplasmatic
   H+ [periplasm] + Xanthine [periplasm] => H+ [cytosol] + Xanthine [cytosol]

Subsystem: Transport, periplasmatic